One subsystem of Lactobacillus rhamnosus strain 699_LRHA (Tjmoutinho/Lactobacillus), a genome-scale metabolic model of Lacticaseibacillus rhamnosus: 4 reactions and 4 genes.
The model file names no subsystems; reactions are grouped by the subsystem or pathway that their identifiers have in BiGG, VMH, KEGG or MetaCyc, so a group may be only a fragment of its pathway.

1. beta-D-Galactosyl-1,4-beta-D-glucosylceramide galactohydrolase, EC 3.2.1.23
   H2O + LacCer <=> Galactose + Glucocerebroside  (cytosol)
   Genes: 47715__SBML_DOTmSBML_DOT__peg_._1129

2. beta-D-Galactosyl-1,4-beta-D-glucosylceramide galactohydrolase, EC 3.2.1.23
   H2O + LacCer <=> beta D-Galactose + Glucocerebroside  (cytosol)
   Genes: 47715__SBML_DOTmSBML_DOT__peg_._1129

3. Sphingomyelin cholinephosphohydrolase, EC 3.1.4.12
   H2O + Sphingomyelin <=> H+ + Ceramide + Phosphocholine  (cytosol)
   Genes: 47715__SBML_DOTmSBML_DOT__peg_._2380

4. Acylneuraminyl hydrolase, EC 3.2.1.18
   Neu5Ac + Cerebroside <=> H2O + GM4  (cytosol)
   Genes: 47715__SBML_DOTmSBML_DOT__peg_._1494 or 47715__SBML_DOTmSBML_DOT__peg_._395

Subsystem: Sphingolipid metabolism